iCW773_retgems (tibbdc/mcCGL1), a genome-scale metabolic model of Corynebacterium glutamicum ATCC 13032: subsystems with one or two reactions
The model file names no subsystems; reactions are grouped by the subsystem or pathway that their identifiers have in BiGG, VMH, KEGG or MetaCyc, so a group may be only a fragment of its pathway.

Glycine, serine and threonine metabolism
- Betaine aldehyde + H2O + Nicotinamide adenine dinucleotide -> Glycine betaine + 2 H+ + Nicotinamide adenine dinucleotide - reduced in the cytosol. betaine-aldehyde dehydrogenase (BETALDHx) (EC 1.2.1.8), encoded by CGL_RS02755 [Cgl0546].

Alternate Carbon and Nitrogen source, Amines and Polyamines Metabolism
- Betaine aldehyde + H2O + Nicotinamide adenine dinucleotide phosphate -> Glycine betaine + 2 H+ + Nicotinamide adenine dinucleotide phosphate - reduced in the cytosol. betaine-aldehyde dehydrogenase (BETALDHy) (EC 1.2.1.8), encoded by CGL_RS02755 [Cgl0546].

Butanoate metabolism
- CO2 + H2O -> H+ + Bicarbonate in the cytosol. HCO3 equilibration reaction (HCO3E) (EC 4.2.1.1), encoded by CGL_RS13315 [Cgl2670].

Sulfur metabolism
- 5 H+ + 3 Nicotinamide adenine dinucleotide phosphate - reduced + Sulfite -> 3 H2O + Hydrogen sulfide + 3 Nicotinamide adenine dinucleotide phosphate in the cytosol. sulfite reductase (NADPH2) (SULRi) (EC 1.8.2.2), encoded by CGL_RS14030 [Cgl2817] and CGL_RS14035 [Cgl2818].

Fatty acid biosynthesis
- ATP + Holo-[carboxylase] + CO2 + H2O -> ADP + carboxybiotin-carboxyl-carrier protein + 2 H+ + Phosphate in the cytosol. Biotin carboxylase (BTNC) (EC 6.3.4.14, 6.4.1.1), no gene assigned.

Glyoxylate Metabolism
- ATP + (R)-Glycerate -> 3-Phospho-D-glycerate + ADP + H+ in the cytosol. glycerate kinase (GLYCK) (EC 2.7.1.31), encoded by Cgl2081.

Inositol phosphate metabolism
- D-Glucose 6-phosphate -> 1D-myo-Inositol 3-phosphate in the cytosol. myo-inositol 1-phosphate synthase (MI1PS) (EC 5.5.1.4), encoded by CGL_RS14930 [Cgl2996].

Methylglyoxal Metabolism
- H2O + (R)-S-Lactoylglutathione -> Reduced glutathione + H+ + D-Lactate in the cytosol. hydroxyacylglutathione hydrolase (GLYOX) (EC 3.1.2.6), encoded by Cgl0052.
- Reduced glutathione + Methylglyoxal -> (R)-S-Lactoylglutathione in the cytosol. lactoylglutathione lyase (LGTHL) (EC 4.4.1.5), encoded by CGL_RS04715 [Cgl0940].

Murein Recycling
- N-Acetyl-D-glucosamine(anhydrous)N-Acetylmuramyl-tetrapeptide + H2O -> L-alanine-D-glutamate-meso-2,6-diaminoheptanedioate-D-alanine + N-Acetyl-D-glucosamine(anhydrous)N-Acetylmuramic acid in the cytosol. N-Acetyl-D-glucosamine(anhydrous)N-Acetylmuramyl-tetrapeptide amidase (AGM4PApp), encoded by CGL_RS03430 [Cgl0686].

Nucleotide Metabolism
- ATP + dAMP -> ADP + dADP in the cytosol. adenylate kinase (ADK2) (EC 2.7.4.3), encoded by CGL_RS02805 [Cgl0556].

Biomass and maintenance functions
- ATP + H2O -> ADP + H+ + Phosphate in the cytosol. nucleoside-triphosphatase (ATP) (NTP1) (EC 3.6.1.15), no gene assigned.
- ATP + H2O -> ADP + H+ + Phosphate in the cytosol. ATPM (ATPM) (EC 3.6.1.15, 3.6.1.3, 3.6.1.5), no gene assigned.

ROS Detoxification
- 2 Hydrogen peroxide -> 2 H2O + O2 in the cytosol. catalase (CAT) (EC 1.11.1.6), encoded by CGL_RS01350 [Cgl0255]. Closed in the default model.
- 2 H+ + 2 Superoxide anion -> Hydrogen peroxide + O2 in the cytosol. superoxide dismutase (SPODM) (EC 1.15.1.1), encoded by CGL_RS14560 [Cgl2927]. Closed in the default model.

Respiration
- ATP + Phosphate -> ADP + Diphosphate in the cytosol. polyphosphate kinase (PPKr) (EC 2.7.4.1), no gene assigned.